model_alt (HerbertYao/algal-pcFBA): Propanoate metabolism
Organism: Chlamydomonas reinhardtii
16 reactions and 15 genes.

- 1-Aminocyclopropane-1-carboxylate [mitochondria] + H2O [mitochondria] + 4.2735 enzyme_ACCAHm [cytosol] ⇌ 2-Oxobutanoate [mitochondria] + Ammonium [mitochondria] + 4.2735 enzyme_ACCAHm_rev [cytosol]. 1-aminocyclopropane-1-carboxylate aminohydrolase (isomerizing), mitochondria (EC 3.5.99.7), encoded by Cre07.g319320.t1.1 or Cre07.g319400.t1.2.
- 2-Oxobutanoate [mitochondria] + CoA [mitochondria] + 4.2735 enzyme_PCFPTm [cytosol] → Formate [mitochondria] + Propanoyl-CoA [mitochondria] + 4.2735 enzyme_PCFPTm_rev [cytosol]. propanoyl-CoA:formate C-propanoyltransferase, mitochondria (EC 2.3.1, 2.3.1.54), encoded by Cre01.g044800.t1.2.
- CoA [mitochondria] + Propionyladenylate [mitochondria] + 4.2735 enzyme_PACPT [cytosol] ⇌ AMP [mitochondria] + H+ [mitochondria] + Propanoyl-CoA [mitochondria] + 4.2735 enzyme_PACPT_rev [cytosol]. propionyladenylate:CoA propionyltransferase, encoded by Cre07.g353450.t1.2.
- ATP [mitochondria] + Propionate (n-C3:0) [mitochondria] + 4.2735 enzyme_APAT [cytosol] ⇌ Propionyladenylate [mitochondria] + Diphosphate [mitochondria] + 4.2735 enzyme_APAT_rev [cytosol]. ATP:propanoate adenyltransferase, encoded by Cre07.g353450.t1.2.
- ATP [mitochondria] + Propionate (n-C3:0) [mitochondria] + 4.2735 enzyme_APPTm [cytosol] ⇌ ADP [mitochondria] + Propanoyl phosphate [mitochondria] + 4.2735 enzyme_APPTm_rev [cytosol]. ATP:propanoate phosphotransferase, mitochondria (EC 2.7.2.15), encoded by Cre17.g709850.t1.2 or Cre09.g396700.t1.2.
- CoA [mitochondria] + Propanoyl phosphate [mitochondria] + 4.2735 enzyme_PCPPTm [cytosol] → Phosphate [mitochondria] + Propanoyl-CoA [mitochondria] + 4.2735 enzyme_PCPPTm_rev [cytosol]. propanoyl-CoA:phosphate propanoyltransferase, mitochondria (EC 2.3.1.222, 2.3.1.8), encoded by Cre17.g699000.t1.2 or Cre09.g396650.t1.2.
- 3-Hydroxypropionyl-CoA [mitochondria] + 4.2735 enzyme_HPHLm [cytosol] ⇌ H2O [mitochondria] + Propenoyl-CoA [mitochondria] + 4.2735 enzyme_HPHLm_rev [cytosol]. 3-Hydroxypropionyl-CoA hydro-lyase, mitochondria, encoded by Cre10.g463150.t1.1 or Cre16.g695050.t1.2 or Cre03.g190850.t1.2.
- H+ + Malonyl-CoA + NADPH ⇌ 3-oxopropionyl-CoA + H2O + NADP+ in the cytosol. 3-oxopropionyl-CoA:NAD+ oxidoreductase, no gene assigned.
- 3-oxopropionyl-CoA + H+ + NADPH ⇌ 3-Hydroxypropionyl-CoA + NADP+ in the cytosol. 3-hydroxypropionyl-CoA:NADP+ oxidoreductase (EC 1.1.1.-), no gene assigned.
- 3-Hydroxypropionyl-CoA + 4.2735 enzyme_HPHL ⇌ H2O + Propenoyl-CoA + 4.2735 enzyme_HPHL_rev in the cytosol. 3-Hydroxypropionyl-CoA hydro-lyase (EC 4.2.1.116, 4.2.1.17), encoded by Cre16.g695050.t1.2 or Cre02.g091850.t1.2.
- NADP+ + Propanoyl-CoA ⇌ H+ + NADPH + Propenoyl-CoA in the cytosol. propanoyl-CoA:NADP+ 2-oxidoreductase (EC 1.3.1.-, 1.3.1.84), no gene assigned.
- 3-Hydroxypropionyl-CoA + H2O + 4.2735 enzyme_HICH → 3-Hydroxypropanoate + CoA + H+ + 4.2735 enzyme_HICH_rev in the cytosol. 3-hydroxyisobutyryl-CoA hydrolase, encoded by Cre06.g278215.t1.1.
- NADP+ + Propanoyl-CoA ⇌ H+ + NADPH + Propenoyl-CoA in the nucleus. propanoyl-CoA:NADP+ 2-oxidoreductase, nucleus (EC 1.3.1.-, 1.3.1.84), no gene assigned.
- Malonyl-CoA + 4.2735 enzyme_MCDC → Acetyl-CoA + CO2 + 4.2735 enzyme_MCDC_rev in the cytosol. malonyl-CoA decarboxylase (EC 4.1.1.9), encoded by Cre02.g145200.t1.1.
- ATP + CoA + Propionate (n-C3:0) + 4.2735 enzyme_PPACOAL → AMP + Propanoyl-CoA + Diphosphate + 4.2735 enzyme_PPACOAL_rev in the cytosol. Propanoate:CoA ligase (AMP-forming), cytosol, encoded by Cre01.g071662.t1.1.
- ATP [mitochondria] + CoA [mitochondria] + Propionate (n-C3:0) [mitochondria] + 4.2735 enzyme_PPACOALm [cytosol] → AMP [mitochondria] + H+ [mitochondria] + Propanoyl-CoA [mitochondria] + Diphosphate [mitochondria] + 4.2735 enzyme_PPACOALm_rev [cytosol]. Propanoate:CoA ligase (AMP-forming), mitochondria (EC 6.2.1.17), encoded by Cre07.g353450.t1.2.

Genes: Cre07.g319320.t1.1, Cre07.g319400.t1.2, Cre07.g353450.t1.2, Cre17.g709850.t1.2, Cre09.g396700.t1.2, Cre16.g695050.t1.2, Cre02.g091850.t1.2, Cre10.g463150.t1.1, Cre03.g190850.t1.2, Cre06.g278215.t1.1, Cre02.g145200.t1.1, Cre01.g044800.t1.2, Cre17.g699000.t1.2, Cre09.g396650.t1.2, Cre01.g071662.t1.1